De Novo Triacylglycerol Biosynthesis TG(20:0/14:0/a-21:0) (SMP0101811, PW102851)

Organism: Mus musculus
Category: Metabolite Pathway / Metabolic
Propagated by homology from SMP0033656

Summary:
A triglyceride (TG, triacylglycerol, TAG, or triacylglyceride) is an ester derived from glycerol and three fatty acids. Triglycerides are the main constituents of body fat in humans and other animals, as well as vegetable fat. They are also present in the blood to enable the bidirectional transference of adipose fat and blood glucose from the liver, and are a major component of human skin oils (Wikipedia). De novo biosynthesis of triglycerides is also known as the phosphatidic acid pathway, and it is mainly associated with the liver and adipose tissue. All membrane-localized enzymes are coloured dark green in the image. First, dihydroxyacetone phosphate (or glycerone phosphate) from glycolysis is used by the cytosolic enzyme glycerol-3-phosphate dehydrogenase [NAD(+)] to synthesize sn-glycerol 3-phosphate. Second, the mitochondrial outer membrane enzyme glycerol-3-phosphate acyltransferase esterifies an acyl-group to the sn-1 position of sn-glycerol 3-phosphate to form 1-acyl-sn-glycerol 3-phosphate (lysophosphatidic acid or LPA). The next three steps are localized to the endoplasmic reticulum membrane. The enzyme 1-acyl-sn-glycerol-3-phosphate acyltransferase converts LPA into phosphatidic acid (1,2-diacyl-sn-glycerol 3-phosphate) by esterifying an acyl-group to the sn-2 position of the glycerol backbone. Next, magnesium-dependent phosphatidate phosphatase catalyzes the conversion of phosphatidic acid into diacylglycerol. Last, the enzyme diacylglycerol O-acyltransferase synthesizes triacylglycerol from diacylglycerol and a fatty acyl-CoA.

Reactions and transport:
1. NADH + Dihydroxyacetone phosphate + Hydrogen Ion => NAD + Glycerol 3-phosphate; catalyst: Glycerol-3-phosphate dehydrogenase [NAD(+)], cytoplasmic (Gpd1)
2. Eicosanoyl-CoA + Glycerol 3-phosphate => Coenzyme A + LPA(20:0/0:0); catalyst: Glycerol-3-phosphate acyltransferase 1, mitochondrial (Gpam)
3. Transport: LPA(20:0/0:0) [Mitochondrial Outer Membrane] => LPA(20:0/0:0) [Endoplasmic Reticulum Membrane]
4. LPA(20:0/0:0) + Tetradecanoyl-CoA => Coenzyme A + PA(20:0/14:0); catalyst: 1-acyl-sn-glycerol-3-phosphate acyltransferase beta (Agpat2)
5. Water + PA(20:0/14:0) => DG(20:0/14:0/0:0) + Phosphate; catalyst: Phosphatidate phosphatase LPIN1 (Lpin1)
6. Anteisoheneicosanoyl-CoA + DG(20:0/14:0/0:0) => Coenzyme A + TG(20:0/14:0/a-21:0); catalyst: Diacylglycerol O-acyltransferase 1 (Dgat1)

Linked pathways:
Glycolysis via Dihydroxyacetone phosphate

Proteins:
Diacylglycerol O-acyltransferase 1 (Dgat1, Q9Z2A7); Glycerol-3-phosphate acyltransferase 1, mitochondrial (Gpam, Q61586); Phosphatidate phosphatase LPIN1 (Lpin1, Q91ZP3); 1-acyl-sn-glycerol-3-phosphate acyltransferase beta (Agpat2, Q8K3K7); Glycerol-3-phosphate dehydrogenase [NAD(+)], cytoplasmic (Gpd1, P13707)

Metabolites:
Anteisoheneicosanoyl-CoA; Coenzyme A; DG(20:0/14:0/0:0); Dihydroxyacetone phosphate; Eicosanoyl-CoA; Glycerol 3-phosphate; Hydrogen Ion; LPA(20:0/0:0); NAD; NADH; PA(20:0/14:0); Phosphate; TG(20:0/14:0/a-21:0); Tetradecanoyl-CoA; Water

References:
PMID 8944226, PMID 3027100, PMID 3755721, PMID 3015943, PMID 11792863, PMID 11138012, PMID 16141072